NAD metabolism in Paenibacillus sp HGH0039
Subsystem of AGORA2 Paenibacillus sp HGH0039, a genome-scale metabolic model of Paenibacillus sp HGH0039, version 2.01. It holds 17 reactions and 19 genes.
Reactions are grouped by the subsystem they have in other AGORA2 strains.

reaction | equation | compartment | EC | gene rule | PMID
L-aspartate oxidase | L-aspartate + H2O + O2 => Hydrogen peroxide + Ammonium + Oxaloacetate | cytoplasm | 1.4.3.16 | HMPREF1207_RS28150 | -
L-aspartate oxidase | L-aspartate + Fumarate => H+ + Iminoaspartate + Succinate | cytoplasm | 1.4.3.16 | - | -
quinolinate synthase | Dihydroxyacetone phosphate + Iminoaspartate => 2 H2O + phosphate + quinolinate(2-) | cytoplasm | 4.1.99.- | HMPREF1207_RS28155 | -
Nicotinate-Nucleotide Diphosphorylase (Carboxylating) | 2 H+ + 5-Phospho-alpha-D-ribose 1-diphosphate + quinolinate(2-) => CO2 + Nicotinate D-ribonucleotide + Diphosphate | cytoplasm | 2.4.2.19 | HMPREF1207_RS28145 | -
Nicotinate-Nucleotide Adenylyltransferase | ATP + H+ + Nicotinate D-ribonucleotide => Deamino-NAD+ + Diphosphate | cytoplasm | 2.7.7.1, 2.7.7.18 | HMPREF1207_RS05385 | -
NAD synthase (nh3) | ATP + Deamino-NAD+ + Ammonium => AMP + H+ + NAD+ + Diphosphate | cytoplasm | 6.3.1.5, 6.3.5.1 | HMPREF1207_RS09675 | -
Nicotinate-nucleotide dimethylbenzimidazole phosphoribosyltransferase | 5,6-Dimethylbenzimidazole + Nicotinate D-ribonucleotide => N1-(5-Phospho-alpha-D-ribosyl)-5,6-dimethylbenzimidazole + H+ + Nicotinate | cytoplasm | 2.4.2.21 | HMPREF1207_RS18005 | -
NAPRTase | H+ + Nicotinate + 5-Phospho-alpha-D-ribose 1-diphosphate => Nicotinate D-ribonucleotide + Diphosphate | cytoplasm | 2.4.2.11 | HMPREF1207_RS05825 | -
Nicotinate D-Ribonucleotide Phosphohydrolase | H2O + Nicotinate D-ribonucleotide => Nicotinate D-ribonucleoside + phosphate | cytoplasm | 3.1.3.-, 3.1.3.5 | HMPREF1207_RS10610 or HMPREF1207_RS14580 | -
nucleotide phosphatase | H+ + Nicotinate + alpha-D-Ribose 1-phosphate <=> Nicotinate D-ribonucleoside + phosphate | cytoplasm | 2.4.2.1 | HMPREF1207_RS22070 or HMPREF1207_RS01050 or HMPREF1207_RS10600 or HMPREF1207_RS12945 or HMPREF1207_RS08425 or HMPREF1207_RS08720 or HMPREF1207_RS10525 | -
L-aspartate oxidase | L-aspartate + O2 => Hydrogen peroxide + H+ + Iminoaspartate | cytoplasm | 1.4.3.16 | HMPREF1207_RS28150 | -
NAD Kinase | ATP + NAD+ => ADP + H+ + NADP+ | cytoplasm | 2.7.1.23 | HMPREF1207_RS07840 | -
NAD kinase (dTTP) | dTTP + NAD+ => dTDP + H+ + NADP+ | cytoplasm | 2.7.1.23 | HMPREF1207_RS07840 | -
nicotinamide-nucleotide adenylyltransferase | ATP + H+ + NMN => NAD+ + Diphosphate | cytoplasm | 2.7.7.1, 2.7.7.18 | HMPREF1207_RS08480 | -
NMN phosphatase | ADP + H+ + NMN => ATP + N-Ribosylnicotinamide | cytoplasm | 3.1.3.2 | HMPREF1207_RS08480 | -
Purine-Nucleoside Phosphorylase | phosphate + N-Ribosylnicotinamide <=> H+ + Nicotinamide + alpha-D-Ribose 1-phosphate | cytoplasm | 2.4.2.-, 2.4.2.1 | HMPREF1207_RS22070 or HMPREF1207_RS01050 or HMPREF1207_RS10600 or HMPREF1207_RS08425 or HMPREF1207_RS12945 or HMPREF1207_RS08720 or HMPREF1207_RS10525 | -
nicotinamidase | H2O + Nicotinamide => Nicotinate + Ammonium | cytoplasm | 3.5.1.19 | HMPREF1207_RS05830 | -